Alternate Carbon Metabolism in Bacillus subtilis subsp. subtilis str. 168
Subsystem of NfL1_transposed_filled_constrained (YahyaFarooqi/AntiGEM), a genome-scale metabolic model of Bacillus subtilis subsp. subtilis str. 168. It holds 6 reactions and 5 genes.
The model file names no subsystems; reactions are grouped by the subsystem or pathway that their identifiers have in BiGG, VMH, KEGG or MetaCyc, so a group may be only a fragment of its pathway.

1. Glycerol kinase (GLYK), EC 2.7.1.30
   ATP + Glycerol => ADP + Glycerol 3-phosphate + H+  (cytosol)
   Genes: glpK
   Rhea 21644, 21645; KEGG R00847; MetaNetX MNXR100348

2. Deoxyribose-phosphate aldolase (DRPA), EC 4.1.2.4
   Acetaldehyde + Glyceraldehyde 3-phosphate => 2-Deoxy-D-ribose 5-phosphate  (cytosol)
   Genes: deoC
   Rhea 12823, 12822; KEGG R01066; MetaNetX MNXR97787

3. Phosphopentomutase 2 (deoxyribose) (PPM2), EC 5.4.2.7
   2-Deoxy-D-ribose 5-phosphate => 2-Deoxy-D-ribose 1-phosphate  (cytosol)
   Genes: deoB
   Rhea 25208, 27660; KEGG R02749; MetaNetX MNXR103116

4. Phosphopentomutase (PPM), EC 5.4.2.7, 5.4.2.2
   Alpha-D-Ribose 5-phosphate => Alpha-D-Ribose 1-phosphate  (cytosol)
   Genes: deoB
   MetaNetX MNXR103115

5. Fructose-1-phosphate kinase (FRUK), EC 2.7.1.56
   ATP + D-Fructose 1-phosphate => ADP + D-Fructose 1,6-bisphosphate + H+  (cytosol)
   Genes: fruK
   Rhea 14216, 14213; MetaNetX MNXR99652 Closed in the default model.

6. Phosphoglucomutase (PGMT), EC 5.4.2.2, 5.4.2.8, 5.4.2.5
   D-Glucose 6-phosphate => D-Glucose 1-phosphate  (cytosol)
   Genes: glmM
   KEGG R08639; MetaNetX MNXR102548

Genes: glpK, deoC, deoB, fruK, glmM